One subsystem of Path2Models BMID000000141582, a genome-scale metabolic model of Polaromonas naphthalenivorans (strain CJ2): 8 reactions and 9 genes.
The model assigns no subsystems; reactions are grouped by the KEGG pathway of their KEGG reaction, so a group may be only a fragment of its pathway. Arrows are two-way because the pipeline did not curate directions.

1. R05506, EC 2.3.1.-, 2.3.1.16
   CoA + 3-oxo-3-phenylpropionyl-CoA <=> acetyl-CoA(4-) + benzoyl-CoA  (intracellular)
   Genes: Pnap_3474 or MetaCyc_GJ8X_2842_MONOMER

2. R05424, EC 1.14.12.12
   2 H(+) + styrene <=> ethylbenzene  (intracellular)
   Genes: Pnap_2484 or Pnap_2485 or Pnap_2486 or Pnap_2489

3. R05440, EC 1.14.12.-
   H(+) + NADH(2-) + ethylbenzene + dioxygen <=> cis-1,2-dihydro-3-ethylcatechol + NAD(+)  (intracellular)
   Genes: Pnap_2461 or Pnap_4148 or Pnap_4149

4. R05425, EC 1.14.12.12
   H(+) + NADH(2-) + ethylbenzene + dioxygen <=> (S)-1-phenylethanol + H2O + NAD(+)  (intracellular)
   Genes: Pnap_2484 or Pnap_2485 or Pnap_2486 or Pnap_2489

5. R05426, EC 1.14.12.12
   H(+) + NADH(2-) + (S)-1-phenylethanol + dioxygen <=> acetophenone + 2 H2O + NAD(+)  (intracellular)
   Genes: Pnap_2484 or Pnap_2485 or Pnap_2486 or Pnap_2489

6. R05427, EC 1.14.12.12
   2 acetophenone + dioxygen <=> 2 2-Hydroxyacetophenone  (intracellular)
   Genes: Pnap_2484 or Pnap_2485 or Pnap_2486 or Pnap_2489

7. (S)-1-phenylethanol:NAD+ oxidoreductase, EC 1.1.1.311
   H(+) + NADH(2-) + acetophenone <=> (S)-1-phenylethanol + NAD(+)  (intracellular)
   Genes: Pnap_2484 or Pnap_2485 or Pnap_2486 or Pnap_2489

8. ethylbenzene:(acceptor) oxidoreductase, EC 1.17.99.2
   H2O + ethylbenzene + an oxidized electron acceptor <=> (S)-1-phenylethanol + AH2  (intracellular)
   Genes: Pnap_2484 or Pnap_2485 or Pnap_2486 or Pnap_2489

Subsystem: Ethylbenzene degradation